# Tyrosine metabolism - Xanthomonas citri pv. citri MN12
KEGG pathway xcm00350
Organism: Xanthomonas citri pv. citri MN12 (Prokaryotes > Bacteria > other Gammaproteobacteria > Xanthomonas)
The steps and any description are KEGG's general ones. This genome's genes are matched to them by orthology.
Class: Metabolism > Amino acid metabolism

Tyrosine degradation, tyrosine => homogentisate (module M00044, complete in this genome):
1) L-Tyrosine <=> 3-(4-Hydroxyphenyl)pyruvate. L-Tyrosine + 2-Oxoglutarate <=> 3-(4-Hydroxyphenyl)pyruvate + L-Glutamate (R00734, EC 2.6.1.57, 2.6.1.9). Catalysed by histidinol-phosphate aminotransferase: J164_01776, J164_01974, J164_03583; aromatic-amino-acid transaminase: J164_00236.
2) 3-(4-Hydroxyphenyl)pyruvate => Homogentisate. 3-(4-Hydroxyphenyl)pyruvate + Oxygen <=> Homogentisate + CO2 (R02521, EC 1.13.11.27). Catalysed by 4-hydroxyphenylpyruvate dioxygenase: J164_00572.
3) Homogentisate => 4-Maleylacetoacetate. Homogentisate + Oxygen <=> 4-Maleylacetoacetate (R02519, EC 1.13.11.5). Catalysed by homogentisate 1,2-dioxygenase: J164_00573.
4) 4-Maleylacetoacetate <=> 4-Fumarylacetoacetate (R03181, EC 5.2.1.2). Catalysed by maleylacetoacetate isomerase: J164_03767.
5) 4-Fumarylacetoacetate => Acetoacetate + Fumarate. Acetoacetate + Fumarate <=> 4-Fumarylacetoacetate + H2O (R01364, EC 3.7.1.2). Catalysed by fumarylacetoacetate (FAA) hydrolase: J164_03768.

Further reactions:
- Tyramine => 4-Hydroxyphenylacetaldehyde. Tyramine + H2O + Oxygen <=> 4-Hydroxyphenylacetaldehyde + Ammonia + Hydrogen peroxide (R02382, EC 1.4.3.4). Catalysed by monoamine oxidase: J164_03586.
- 3-Fumarylpyruvate => Pyruvate + Fumarate. 3-Fumarylpyruvate + H2O <=> Fumarate + Pyruvate (R01085, EC 3.7.1.20). Catalysed by fumarylpyruvate hydrolase: J164_03466.
- 2,4-Dihydroxyhept-2-enedioate => Succinate semialdehyde. Succinate semialdehyde + Pyruvate <=> 2,4-Dihydroxyhept-2-enedioate (R01647, EC 4.1.2.52). Catalysed by 4-hydroxy-2-oxoheptanedioate aldolase: J164_03332.
- Succinate semialdehyde => Succinate. Succinate semialdehyde + NAD+ + H2O <=> Succinate + NADH + H+ (R00713, EC 1.2.1.16). Catalysed by succinate-semialdehyde dehydrogenase / glutarate-semialdehyde dehydrogenase: J164_02631.
- Succinate semialdehyde => Succinate. Succinate semialdehyde + NADP+ + H2O <=> Succinate + NADPH + H+ (R00714, EC 1.2.1.16, 1.2.1.79). Catalysed by succinate-semialdehyde dehydrogenase / glutarate-semialdehyde dehydrogenase: J164_02631.
- Dopamine => 3,4-Dihydroxyphenylacetaldehyde. Dopamine + H2O + Oxygen <=> 3,4-Dihydroxyphenylacetaldehyde + Ammonia + Hydrogen peroxide (R04300, EC 1.4.3.4). Catalysed by monoamine oxidase: J164_03586.
- 3-Methoxytyramine => 3-Methoxy-4-hydroxyphenylacetaldehyde. 3-Methoxytyramine + H2O + Oxygen <=> 3-Methoxy-4-hydroxyphenylacetaldehyde + Hydrogen peroxide + Ammonia (R04890, EC 1.4.3.4). Catalysed by monoamine oxidase: J164_03586.
- L-Noradrenaline => 3,4-Dihydroxymandelaldehyde. L-Noradrenaline + H2O + Oxygen <=> 3,4-Dihydroxymandelaldehyde + Ammonia + Hydrogen peroxide (R02532, EC 1.4.3.4). Catalysed by monoamine oxidase: J164_03586.
- L-Normetanephrine => 3-Methoxy-4-hydroxyphenylglycolaldehyde. L-Normetanephrine + H2O + Oxygen <=> 3-Methoxy-4-hydroxyphenylglycolaldehyde + Ammonia + Hydrogen peroxide (R04893, EC 1.4.3.4). Catalysed by monoamine oxidase: J164_03586.
- L-Adrenaline => 3,4-Dihydroxymandelaldehyde. L-Adrenaline + H2O + Oxygen <=> 3,4-Dihydroxymandelaldehyde + Methylamine + Hydrogen peroxide (R02919, EC 1.4.3.4). Catalysed by monoamine oxidase: J164_03586.
- L-Metanephrine => 3-Methoxy-4-hydroxyphenylglycolaldehyde. L-Metanephrine + H2O + Oxygen <=> 3-Methoxy-4-hydroxyphenylglycolaldehyde + Hydrogen peroxide + Methylamine (R04894, EC 1.4.3.4). Catalysed by monoamine oxidase: J164_03586.
- 3,4-Dihydroxyphenylethyleneglycol <=> 3,4-Dihydroxymandelaldehyde. 3,4-Dihydroxyphenylethyleneglycol + NAD+ <=> 3,4-Dihydroxymandelaldehyde + NADH + H+ (R04880, EC 1.1.1.1). Catalysed by S-(hydroxymethyl)glutathione dehydrogenase / alcohol dehydrogenase: J164_00769, J164_00853; alcohol dehydrogenase, propanol-preferring: J164_02991.

Modules complete in this genome:
- Tyrosine degradation, tyrosine => homogentisate (M00044)
